One subsystem of SRR9206025.asm1 (Gibbons-Lab/2021_microbiome_course_data), a genome-scale metabolic model of an organism or community that the file does not name: 9 reactions and 13 genes.
The model file names no subsystems; reactions are grouped by the subsystem or pathway that their identifiers have in BiGG, VMH, KEGG or MetaCyc, so a group may be only a fragment of its pathway.

reaction | equation | compartment | EC | gene rule | PMID
Alanine racemase | L-Alanine <=> D-Alanine | cytosol | 5.1.1.1 | k141_116_148 or k141_125_33 | -
L-alanine transaminase | 2-Oxoglutarate + L-Alanine <=> L-Glutamate + Pyruvate | cytosol | 2.6.1.2 | k141_44_45 or k141_55_25 or k141_85_71 | -
Aspartate transaminase | 2-Oxoglutarate + L-Aspartate <=> L-Glutamate + Oxaloacetate | cytosol | 2.6.1.1 | k141_100_14 or k141_44_45 or k141_55_25 or k141_85_71 | -
L-asparaginase | L-Asparagine + H2O => L-Aspartate + Ammonium | periplasm | 3.5.1.1, 3.5.1.38, 3.5.5.4 | k141_6_84 or k141_99_94 | -
L-asparaginase | L-Asparagine + H2O => L-Aspartate + Ammonium | cytosol | 3.5.1.1, 3.5.1.38, 3.5.5.4 | k141_107_40 or k141_6_84 or k141_99_94 | -
Asparagine synthase (glutamine-hydrolysing) | L-Aspartate + ATP + L-Glutamine + H2O => AMP + L-Asparagine + L-Glutamate + H+ + Diphosphate | cytosol | 6.3.5.4 | k141_107_40 or k141_99_122 | -
Asparagine synthetase | L-Aspartate + ATP + Ammonium => AMP + L-Asparagine + H+ + Diphosphate | cytosol | 6.3.1.1, 6.3.5.4 | k141_40_207 or k141_6_84 or k141_99_122 | -
L-aspartate oxidase | L-Aspartate + H2O + O2 => Hydrogen peroxide + Ammonium + Oxaloacetate | cytosol | 1.4.3.16, 1.4.3.2 | k141_47_88 | -
L-aspartase | L-Aspartate => Fumarate + Ammonium | cytosol | 4.3.1.1 | k141_6_86 | -

Genes: k141_116_148, k141_125_33, k141_44_45, k141_55_25, k141_85_71, k141_107_40, k141_6_84, k141_99_94, k141_99_122, k141_40_207, k141_47_88, k141_6_86, k141_100_14

Subsystem: Alanine and Aspartate Metabolism